Organism: Homo sapiens
Category: Metabolite Pathway / Metabolic

Summary:
A triglyceride (TG, triacylglycerol, TAG, or triacylglyceride) is an ester derived from glycerol and three fatty acids. Triglycerides are the main constituents of body fat in humans and other animals, as well as vegetable fat. They are also present in the blood to enable the bidirectional transference of adipose fat and blood glucose from the liver, and are a major component of human skin oils. (Wikipedia) De novo biosynthesis of triglycerides is also known as the phosphatidic acid pathway, and it is mainly associated with the liver and adipose tissue. All membrane-localized enzymes are coloured dark green in the image. First, dihydroxyacetone phosphate (or glycerone phosphate) from glycolysis is used by the cytosolic enzyme glycerol-3-phosphate dehydrogenase [NAD(+)] to synthesize sn-glycerol 3-phosphate. Second, the mitochondrial outer membrane enzyme glycerol-3-phosphate acyltransferase esterifies an acyl-group to the sn-1 position of sn-glycerol 3-phosphate to form 1-acyl-sn-glycerol 3-phosphate (lysophosphatidic acid or LPA). The next three steps are localized to the endoplasmic reticulum membrane. The enzyme 1-acyl-sn-glycerol-3-phosphate acyltransferase converts LPA into phosphatidic acid (1,2-diacyl-sn-glycerol 3-phosphate) by esterifying an acyl-group to the sn-2 position of the glycerol backbone. Next, magnesium-dependent phosphatidate phosphatase catalyzes the conversion of phosphatidic acid into diacylglycerol. Last, the enzyme diacylglycerol O-acyltransferase synthesizes triacylglycerol from diacylglycerol and a fatty acyl-CoA.

Steps:
1. NADH + Dihydroxyacetone phosphate + Hydrogen Ion => NAD + Glycerol 3-phosphate; catalysed by Glycerol-3-phosphate dehydrogenase [NAD(+)], cytoplasmic (GPD1)
2. Eicosadienoyl-CoA + Glycerol 3-phosphate => Coenzyme A + LPA(20:2(11Z,14Z)/0:0); catalysed by Glycerol-3-phosphate acyltransferase 1, mitochondrial (GPAM)
3. Docosanoyl-CoA + LPA(20:2(11Z,14Z)/0:0) => Coenzyme A + PA(20:2(11Z,14Z)/22:0); catalysed by 1-acyl-sn-glycerol-3-phosphate acyltransferase alpha (AGPAT1)
4. Water + PA(20:2(11Z,14Z)/22:0) => DG(20:2(11Z,14Z)/22:0/0:0) + Phosphate; catalysed by Phosphatidate phosphatase LPIN1 (LPIN1)
5. Docosahexaenoyl-CoA + DG(20:2(11Z,14Z)/22:0/0:0) => Coenzyme A + TG(20:2(11Z,14Z)/22:0/22:6(4Z,7Z,10Z,13Z,16Z,19Z)); catalysed by Diacylglycerol O-acyltransferase 1 (DGAT1)

Linked pathways:
Glycolysis via Dihydroxyacetone phosphate

Proteins:
Glycerol-3-phosphate acyltransferase 1, mitochondrial (GPAM, Q9HCL2); Glycerol-3-phosphate dehydrogenase [NAD(+)], cytoplasmic (GPD1, P21695); 1-acyl-sn-glycerol-3-phosphate acyltransferase alpha (AGPAT1, Q99943); Diacylglycerol O-acyltransferase 1 (DGAT1, O75907); Phosphatidate phosphatase LPIN1 (LPIN1, Q14693)

Metabolites:
Coenzyme A; DG(20:2(11Z,14Z)/22:0/0:0); Dihydroxyacetone phosphate; Docosahexaenoyl-CoA; Docosanoyl-CoA; Eicosadienoyl-CoA; Glycerol 3-phosphate; Hydrogen Ion; LPA(20:2(11Z,14Z)/0:0); NAD; NADH; PA(20:2(11Z,14Z)/22:0); Phosphate; TG(20:2(11Z,14Z)/22:0/22:6(4Z,7Z,10Z,13Z,16Z,19Z)); Water

References:
PMID 18238778, PMID 21873652, PMID 16214399, PMID 8944226, PMID 24549054, PMID 7772607, PMID 14702039, PMID 17974005

Pathway: De Novo Triacylglycerol Biosynthesis TG(20:2(11Z,14Z)/22:0/22:6(4Z,7Z,10Z,13Z,16Z,19Z)) (SMP0034759, PW035661)